Oxidative Phosphorylation in an organism or community that the file does not name
Subsystem of model (BioSystemsUM/merlinv4_paper), a genome-scale metabolic model of an organism or community that the file does not name. It holds 4 reactions and 13 genes.
The model file names no subsystems; reactions are grouped by the subsystem or pathway that their identifiers have in BiGG, VMH, KEGG or MetaCyc, so a group may be only a fragment of its pathway.

1. H2OH2O+Diphosphate=>Phosphate, EC 3.6.1.1
   H2O H2O_H2O + Diphosphate_P2HO7 → 2 Phosphate_HPO4  (9)
   Genes: genemark_Scaffold_777-abinit-gene-0.13-mRNA-1 protein AED_0.19 eAED_0.19 QI_0|0.83|0.57|0.85|1|1|7|0|233

2. H2OH2O+Diphosphate=>Phosphate, EC 3.6.1.1
   H2O H2O_H2O + Diphosphate_P2HO7 → 2 Phosphate_HPO4  (11)
   Genes: genemark_Scaffold_777-abinit-gene-0.13-mRNA-1 protein AED_0.19 eAED_0.19 QI_0|0.83|0.57|0.85|1|1|7|0|233

3. Nicotinamideadeninedinucleotide-reduced+Ubiquinone-8+H+=>Ubiquinol-8+Nicotinamideadeninedinucleotide
   Nicotinamide adenine dinucleotide - reduced_C21H27N7O14P2 + Ubiquinone-8_null + H+_H → Ubiquinol-8_null + Nicotinamide adenine dinucleotide_C21H26N7O14P2  (11)
   Genes: maker_Scaffold_2622-augustus-gene-0.20-mRNA-1 protein AED_0.15 eAED_0.16 QI_0|0.76|0.57|0.85|1|0.92|14|0|544

4. FerrocytochromecC42H53FeN8O6S2+Hydrogenperoxide=>FerricytochromecC42H52FeN8O6S2+H2OH2O
   2 Ferrocytochrome c C42H53FeN8O6S2_null + Hydrogen peroxide_H2O2 → 2 Ferricytochrome c C42H52FeN8O6S2_null + 2 H2O H2O_H2O  (11)
   Genes: maker_Scaffold_687-snap-gene-0.60-mRNA-1 protein AED_0.21 eAED_0.21 QI_0|0.85|0.75|1|0.85|1|8|0|319